iTM686_sbml3 (SystemsBioinformatics/cbmpy): genome-scale metabolic model of Synechocystis sp. PCC 6803
File iTM686_sbml3.xml in the GitHub repository SystemsBioinformatics/cbmpy.
Model "" (CBMPY_CB_MODEL) generated with PySCeS CBM (0.6.9) on Thu, 31 Oct 2013 18:46:01.

The model has 904 reactions, 817 metabolites and 674 genes. Metabolites by compartment: cytosol 697, periplasm 59, extracellular space 51, thylakoid lumen 10.

Subsystems (reactions, genes):
- Transport: 113, 103
- Fatty acid biosynthesis: 102, 16
- Exchange reactions: 51, 0
- Porphyrin and chlorophyll metabolism: 48, 48
- Purine metabolism: 40, 38
- Arginine and proline metabolism: 36, 29
- Phenylalanine tyrosine and tryptophan biosynthesis: 30, 34
- Glycolysis/Gluconeogenesis: 28, 25
- Pyrimidine metabolism: 27, 20
- Galactolipids metabolism: 27, 1
- Oxidative phosphorylation: 19, 67
- Sulfur Cysteine and methionine metabolism: 19, 18
- Valine leucine and isoleucine biosynthesis: 16, 13
- Folate biosynthesis: 16, 7
- Glyoxylate and dicarboxylate metabolism: 16, 20
- Pyruvate metabolism: 15, 24
- Biomass: 14, 0
- Ubiquinone and other pterpenoids biosynthesis: 14, 11
- Carotenoid Biosynthesis: 13, 5
- Starch and sucrose metabolism: 13, 11
- Alanine, aspartate and glutamate metabolism: 13, 12
- Pentose phosphate pathway: 13, 11
- Nitrogen metabolism: 12, 13
- Lysine metabolism: 12, 10
- Reactions with no subsystem: 12, 82
- Histidine metabolism: 11, 12
- Peptidoglycan biosynthesis: 10, 8
- Pantothenate and CoA biosynthesis: 10, 8
- Sulfolipid Biosynthesis: 10, 2
- Riboflavin metabolism: 10, 6
- Terpenoid backbone biosynthesis: 9, 7
- Citrate cycle (TCA cycle): 9, 6
- Modeling: 8, 0
- Nicotinate and nicotinamide metabolism: 8, 8
- Fructose and mannose metabolism: 8, 12
- Glutamate metabolism: 8, 10
- Urea cycle and metabolism of amino groups: 8, 9
- Others: 7, 2
- Thiamine metabolism: 6, 5
- Carbon fixation: 6, 9
- Glycerolipid metabolism: 6, 6
- Nucleotide sugars metabolism: 6, 7
- Sterol biosynthesis: 6, 6
- Aminosugars metabolism: 6, 6
- Vitamin B6 metabolism: 5, 2
- Lipopolysaccharide biosynthesis: 5, 4
- Glutathione metabolism: 4, 4
- C5-Branched dibasic acid metabolism: 3, 5
- PHB byosynthesis: 3, 4
- Steroid biosynthesis: 3, 2
- Biotin metabolism: 3, 3
- Cyanophycin metabolism: 2, 2
- Biofuel pathway: 2, 0
- Inositol phosphate metabolism: 2, 3
- Hydrogen production: 1, 5

Biomass reaction BiomassLipid: 0.13211 Digalactosyl-diacylglycerol(n-C16) + 0.009757 Digalactosyl-diacylglycerol(n-C16_1) + 0.00226 Digalactosyl-diacylglycerol(n-C18_0) + 0.002953 Digalactosyl-diacylglycerol(n-C18_1) + 0.002953 Digalactosyl-diacylglycerol(n-C18_1) + 0.033727 Digalactosyl-diacylglycerol(n-C18_2) + 0.073361 Digalactosyl-diacylglycerol(n-C18_3) + 0.000963 Digalactosyl-diacylglycerol(n-C18_3) + 0.00398 Digalactosyl-diacylglycerol(n-C18_4) + 0.192938 1,2-Diacyl-3-beta-D-galactosyl-sn-glycerol (n-C16) + 0.01123 1,2-Diacyl-3-beta-D-galactosyl-sn-glycerol (n-C16_1) + 0.000497 1,2-Diacyl-3-beta-D-galactosyl-sn-glycerol (n-C18_0) + 0.004602 1,2-Diacyl-3-beta-D-galactosyl-sn-glycerol (n-C18_1) + 0.004602 1,2-Diacyl-3-beta-D-galactosyl-sn-glycerol (n-C18_1) + 0.061434 1,2-Diacyl-3-beta-D-galactosyl-sn-glycerol (n-C18_2) + 0.091587 1,2-Diacyl-3-beta-D-galactosyl-sn-glycerol (n-C18_3) + 0.00046 1,2-Diacyl-3-beta-D-galactosyl-sn-glycerol (n-C18_3) + 0.002761 1,2-Diacyl-3-beta-D-galactosyl-sn-glycerol (n-C18_4) + 0.05087 Phosphatidylglycerol (dihexadecanoyl, n-C16_0) + 0.000867 Phosphatidylglycerol (dihexadec-9-enoyl, n-C16_1) + 0.001744 Phosphatidylglycerol (dioctadecanoyl, n-C18_0) + 0.003246 Phosphatidylglycerol (dioctadec-9-enoyl, n-C18_1) + 0.003246 Phosphatidylglycerol (dioctadec-enoyl, n-C18_1) + 0.032967 Phosphatidylglycerol (dioctadec-9-12-dienoyl, n-C18_2) + 6e-06 Phosphatidylglycerol (dioctadec-6-9-12-trienoyl, n-C18_3) + 0.008236 Phosphatidylglycerol (dioctadec-9-12-15-trienoyl, n-C18_3) + 6e-06 Phosphatidylglycerol (dioctadec-6-9-12-15-tetraenoyl, n-C18_4) + 0.151958 Sulfoquinovosyldiacylglycerol (n-C16_0) + 0.017555 Sulfoquinovosyldiacylglycerol (n-C16_1) + 0.003336 Sulfoquinovosyldiacylglycerol (n-C18_0) + 0.01952 Sulfoquinovosyldiacylglycerol (n-C18_1) + 0.01952 Sulfoquinovosyldiacylglycerol (n-C18_1) + 0.051887 Sulfoquinovosyldiacylglycerol (n-C18_2) + 0.001606 Sulfoquinovosyldiacylglycerol (n-C18_3) + 0.002224 Sulfoquinovosyldiacylglycerol (n-C18_3) + 6e-06 Sulfoquinovosyldiacylglycerol (n-C18_4) => Biomass Lipid

Biomass reaction BiomassPigment: 0.147453 gamma-Carotene + 0.31261 beta-Carotene + 0.265419 Zeaxanthin + 0.230031 Echinenone + 0.00132253 gamma-Tocopherol + 0.0240463 alpha-Tocopherol + 0.0204399 delta-Tocopherol + 0.00132253 beta-Tocopherol => Biomass Pigment